# Metabolic pathways - Alloalcanivorax xenomutans (part 8 of 8)
KEGG pathway axe01100
Organism: Alloalcanivorax xenomutans (Prokaryotes > Bacteria > other Gammaproteobacteria > Alloalcanivorax)
Derived from the reference map by orthology, which does not show that the pathway is active here.

[Further reactions]
D-Ornithine <=> 5-Amino-2-oxopentanoic acid. D-Ornithine + 2-Oxo acid <=> 5-Amino-2-oxopentanoic acid + D-Amino acid (R02459, EC 2.6.1.21). Catalysed by D-alanine transaminase: P40_05080.
Glutathione <=> Cys-Gly. Glutathione + H2O <=> Cys-Gly + L-Glutamate (R00494, EC 3.4.19.13). Catalysed by gamma-glutamyltranspeptidase / glutathione hydrolase: P40_00170.
Cys-Gly <=> Glycine + L-Cysteine. Cys-Gly + H2O <=> L-Cysteine + Glycine (R00899, EC 3.4.11.1, 3.4.11.2). Catalysed by leucyl aminopeptidase: P40_17710; aminopeptidase N: pepN (P40_08610).
Glutathione <=> (5-L-Glutamyl)-L-amino acid. Glutathione + L-Amino acid <=> Cys-Gly + (5-L-Glutamyl)-L-amino acid (R01262, EC 2.3.2.2). Catalysed by gamma-glutamyltranspeptidase / glutathione hydrolase: P40_00170.
Glutathione <=> R-S-Glutathione. RX + Glutathione <=> Halide + R-S-Glutathione (R03522, EC 2.5.1.18). Catalysed by glutathione S-transferase: P40_01565, P40_01650, P40_02380, P40_03270, P40_03855, P40_05040, P40_06145, P40_06240, P40_07385, P40_11760, P40_12350, P40_17095, P40_17980, P40_21040, P40_21455.
R-S-Glutathione <=> R-S-Cysteinylglycine. R-S-Glutathione + H2O <=> R-S-Cysteinylglycine + L-Glutamate (R03916, EC 2.3.2.2). Catalysed by gamma-glutamyltranspeptidase / glutathione hydrolase: P40_00170.
R-S-Cysteinylglycine <=> S-Substituted L-cysteine. R-S-Cysteinylglycine + H2O <=> S-Substituted L-cysteine + Glycine (R04951, EC 3.4.11.1, 3.4.11.2). Catalysed by leucyl aminopeptidase: P40_17710; aminopeptidase N: pepN.
Glutathione disulfide <=> Glutathione. 2 Glutathione + NADP+ <=> Glutathione disulfide + NADPH + H+ (R00115, EC 1.8.1.7). Catalysed by glutathione reductase (NADPH): P40_11280.
Glutathione <=> 5-Oxoproline + Cys-Gly. Glutathione <=> Cys-Gly + 5-Oxoproline (R11861, EC 4.3.2.7). Catalysed by glutathione-specific gamma-glutamylcyclotransferase: P40_03410.
Glutathione disulfide <=> Glutathione. Hydrogen peroxide + 2 Glutathione <=> Glutathione disulfide + 2 H2O (R00274, EC 1.11.1.9). Catalysed by glutathione peroxidase: P40_20800.
Glutathione disulfide <=> Glutathione. 2 Glutathione + ROOH <=> Glutathione disulfide + H2O + ROH (R12578, EC 1.11.1.27). Catalysed by glutathione-dependent peroxiredoxin: P40_20760; glutaredoxin/glutathione-dependent peroxiredoxin: P40_21050.
L-Fuculose 1-phosphate <=> Glycerone phosphate. L-Fuculose 1-phosphate <=> Glycerone phosphate + (S)-Lactaldehyde (R02262, EC 4.1.2.17). Catalysed by L-fuculose-phosphate aldolase: P40_14100.
Nitroalkane <=> Nitrite. Ethylnitronate + Oxygen + Reduced FMN <=> Acetaldehyde + Nitrite + FMN + H2O (R00025, EC 1.13.12.16). Catalysed by nitronate monooxygenase: P40_07065, P40_14165, P40_15860, P40_20210.
Peptide <=> L-Proline. Peptide + H2O <=> L-Proline + Peptide (R00135, EC 3.4.11.5). Catalysed by proline iminopeptidase: P40_02900.
(R)-Malate <=> Pyruvate. (R)-Malate + NAD+ <=> Pyruvate + CO2 + NADH + H+ (R00215, EC 1.1.1.83). Catalysed by tartrate dehydrogenase/decarboxylase / D-malate dehydrogenase: P40_17210.
Formamide <=> Ammonia. Formamide + H2O <=> Formate + Ammonia (R00524, EC 3.5.1.49). Catalysed by formamidase: amiF (P40_03515).
Nitrile <=> Ammonia. Nitrile + 2 H2O <=> Carboxylate + Ammonia (R00540, EC 3.5.5.1). Catalysed by nitrilase: P40_07670.
ITP <=> IMP. ITP + H2O <=> IMP + Diphosphate (R00720, EC 3.6.1.66). Catalysed by XTP/dITP diphosphohydrolase: P40_01100; nucleoside triphosphate diphosphatase: mazG.
ITP <=> IDP. ATP + IDP <=> ADP + ITP (R00722, EC 2.7.4.6). Catalysed by nucleoside-diphosphate kinase: P40_05690.
Ethanol <=> Acetaldehyde. Ethanol + NADP+ <=> Acetaldehyde + NADPH + H+ (R00746, EC 1.1.1.2). Catalysed by alcohol dehydrogenase (NADP+): P40_01805.
Ethanol <=> Acetaldehyde. Ethanol + NAD+ <=> Acetaldehyde + NADH + H+ (R00754, EC 1.1.1.1). Catalysed by S-(hydroxymethyl)glutathione dehydrogenase / alcohol dehydrogenase: P40_01235; alcohol dehydrogenase, propanol-preferring: P40_07750, P40_12040.
ADP-ribose <=> D-Ribose 5-phosphate. ADP-ribose + H2O <=> AMP + D-Ribose 5-phosphate (R01054, EC 3.6.1.13, 3.6.1.-). Catalysed by ADP-ribose diphosphatase: nudF (P40_03095); ADP compounds hydrolase: P40_02545.
O-Acetyl-L-homoserine <=> L-Homocysteine. O-Acetyl-L-homoserine + Hydrogen sulfide <=> L-Homocysteine + Acetate (R01287, EC 2.5.1.49). Catalysed by O-acetylhomoserine (thiol)-lyase: P40_20710.
Acyl-[acyl-carrier protein] <=> trans-2,3-Dehydroacyl-[acyl-carrier protein]. Acyl-[acyl-carrier protein] + NADP+ <=> trans-2,3-Dehydroacyl-[acyl-carrier protein] + NADPH + H+ (R01404, EC 1.3.1.10). Catalysed by enoyl-[acyl-carrier protein] reductase I: P40_11410.
5-Methylcytosine <=> Thymine. 5-Methylcytosine + H2O <=> Thymine + Ammonia (R01411, EC 3.5.4.1). Catalysed by cytosine/creatinine deaminase: P40_01210.
Cob(I)alamin <=> Cobamide coenzyme. ATP + Cob(I)alamin <=> Triphosphate + Cobamide coenzyme (R01492, EC 2.5.1.17). Catalysed by cob(I)alamin adenosyltransferase: P40_16280; cob(I)alamin adenosyltransferase: P40_20115.
Deoxycytidine <=> dCMP. dCMP + H2O <=> Deoxycytidine + Orthophosphate (R01664, EC 3.1.3.5). Catalysed by 5'-nucleotidase: P40_10765; 5'/3'-nucleotidase: P40_07790; 5'-nucleotidase / UDP-sugar diphosphatase: P40_03935, P40_11415.
Pyridoxal <=> Pyridoxamine. Pyridoxamine + H2O + Oxygen <=> Pyridoxal + Ammonia + Hydrogen peroxide (R01710, EC 1.4.3.5). Catalysed by pyridoxamine 5'-phosphate oxidase: P40_03420.
Pyridoxal <=> Pyridoxine. Pyridoxine + Oxygen <=> Pyridoxal + Hydrogen peroxide (R01711, EC 1.4.3.5). Catalysed by pyridoxamine 5'-phosphate oxidase: P40_03420.
(R)-S-Lactoylglutathione <=> (R)-Lactate. (R)-S-Lactoylglutathione + H2O <=> Glutathione + (R)-Lactate (R01736, EC 3.1.2.6). Catalysed by hydroxyacylglutathione hydrolase: P40_11380, P40_20230.
O-Acetyl-L-homoserine <=> L-Homoserine. Acetyl-CoA + L-Homoserine <=> CoA + O-Acetyl-L-homoserine (R01776, EC 2.3.1.31). Catalysed by homoserine O-acetyltransferase/O-succinyltransferase: metX.
Quinate <=> 3-Dehydroquinate. Quinate + PQQ <=> PQQH2 + 3-Dehydroquinate (R01873, EC 1.1.5.8). Catalysed by quinate dehydrogenase (quinone): P40_06280.
O-Acetyl-L-homoserine <=> L-Homocysteine. O-Acetyl-L-homoserine + Thiosulfate + Thioredoxin + H+ <=> L-Homocysteine + Sulfite + Thioredoxin disulfide + Acetate (R02026). Catalysed by O-acetylhomoserine (thiol)-lyase: P40_20710.
Imidazole-4-acetaldehyde <=> Imidazole-4-acetate. Imidazole-4-acetaldehyde + NAD+ + H2O <=> Imidazole-4-acetate + NADH + H+ (R04065, EC 1.2.1.3). Catalysed by aldehyde dehydrogenase (NAD+): P40_07680.
Arachidonate <=> Phosphatidylcholine. Phosphatidylcholine + H2O <=> 1-Acyl-sn-glycero-3-phosphocholine + Arachidonate (R01317, EC 3.1.1.4). Catalysed by phospholipase A1/A2: P40_04355; TAG lipase / steryl ester hydrolase / phospholipase A2 / LPA acyltransferase: P40_13605.
Nicotinamide-beta-riboside <=> Nicotinamide D-ribonucleotide. Nicotinamide D-ribonucleotide + H2O <=> Nicotinamide-beta-riboside + Orthophosphate (R02323, EC 3.1.3.5). Catalysed by 5'-nucleotidase: P40_10765; 5'/3'-nucleotidase: P40_07790; 5'-nucleotidase / UDP-sugar diphosphatase: P40_03935, P40_11415.
Nicotinamide D-ribonucleotide <=> NAD+. NAD+ + H2O <=> AMP + Nicotinamide D-ribonucleotide (R00103, EC 3.6.1.22, 3.6.1.9). Catalysed by NAD+ diphosphatase: P40_10790; nucleoside triphosphate diphosphatase: mazG.
Nicotinamide D-ribonucleotide <=> Nicotinate D-ribonucleotide. Nicotinamide D-ribonucleotide + H2O <=> Nicotinate D-ribonucleotide + Ammonia (R02322, EC 3.5.1.42). Catalysed by nicotinamide-nucleotide amidase: P40_14390.
Deoxyuridine <=> dUMP. dUMP + H2O <=> Deoxyuridine + Orthophosphate (R02102, EC 3.1.3.5). Catalysed by 5'-nucleotidase: P40_10765; 5'/3'-nucleotidase: P40_07790; 5'-nucleotidase / UDP-sugar diphosphatase: P40_03935, P40_11415.
(R)-S-Lactoylglutathione <=> Methylglyoxal. (R)-S-Lactoylglutathione <=> Glutathione + Methylglyoxal (R02530, EC 4.4.1.5). Catalysed by lactoylglutathione lyase: P40_00290, P40_01890.
beta-D-Fructose 6-phosphate <=> alpha-D-Glucose 6-phosphate. alpha-D-Glucose 6-phosphate <=> beta-D-Fructose 6-phosphate (R02740, EC 5.3.1.9). Catalysed by glucose-6-phosphate isomerase: P40_08155.
3-Oxoacyl-[acyl-carrier protein] <=> (3R)-3-Hydroxyacyl-[acyl-carrier protein]. (3R)-3-Hydroxyacyl-[acyl-carrier protein] + NADP+ <=> 3-Oxoacyl-[acyl-carrier protein] + NADPH + H+ (R02767, EC 1.1.1.100). Catalysed by 3-oxoacyl-[acyl-carrier protein] reductase: P40_06375, fabG, P40_07410, P40_09620, P40_09865, P40_11585, P40_15215, P40_16530.
(3R)-3-Hydroxyacyl-[acyl-carrier protein] <=> trans-2,3-Dehydroacyl-[acyl-carrier protein]. (3R)-3-Hydroxyacyl-[acyl-carrier protein] <=> trans-2,3-Dehydroacyl-[acyl-carrier protein] + H2O (R10208, EC 4.2.1.59). Catalysed by 3-hydroxyacyl-[acyl-carrier protein] dehydratase / trans-2-decenoyl-[acyl-carrier protein] isomerase: P40_07225; 3-hydroxyacyl-[acyl-carrier-protein] dehydratase: P40_09210.
UDP-N-acetylmuramoyl-L-alanine <=> UDP-N-acetylmuramoyl-L-alanyl-D-glutamate. ATP + UDP-N-acetylmuramoyl-L-alanine + D-Glutamate <=> ADP + Orthophosphate + UDP-N-acetylmuramoyl-L-alanyl-D-glutamate (R02783, EC 6.3.2.9). Catalysed by UDP-N-acetylmuramoylalanine--D-glutamate ligase: murD (P40_16455).
UDP-N-acetylmuramoyl-L-alanyl-gamma-D-glutamyl-L-lysine <=> UDPMurNAc(oyl-L-Ala-D-gamma-Glu-L-Lys-D-Ala-D-Ala). ATP + UDP-N-acetylmuramoyl-L-alanyl-gamma-D-glutamyl-L-lysine + D-Alanyl-D-alanine <=> ADP + Orthophosphate + UDPMurNAc(oyl-L-Ala-D-gamma-Glu-L-Lys-D-Ala-D-Ala) (R04573, EC 6.3.2.10). Catalysed by UDP-N-acetylmuramoyl-tripeptide--D-alanyl-D-alanine ligase: P40_16465.
UDPMurNAc(oyl-L-Ala-D-gamma-Glu-L-Lys-D-Ala-D-Ala) <=> MurAc(oyl-L-Ala-D-gamma-Glu-L-Lys-D-Ala-D-Ala)-diphospho-undecaprenol. UDPMurNAc(oyl-L-Ala-D-gamma-Glu-L-Lys-D-Ala-D-Ala) + di-trans,poly-cis-Undecaprenyl phosphate <=> UMP + MurAc(oyl-L-Ala-D-gamma-Glu-L-Lys-D-Ala-D-Ala)-diphospho-undecaprenol (R05629, EC 2.7.8.13). Catalysed by phospho-N-acetylmuramoyl-pentapeptide-transferase: P40_16460.
MurAc(oyl-L-Ala-D-gamma-Glu-L-Lys-D-Ala-D-Ala)-diphospho-undecaprenol <=> Undecaprenyl-diphospho-N-acetylmuramoyl-(N-acetylglucosamine)-L-alanyl-gamma-D-glutamyl-L-lysyl-D-alanyl-D-alanine. MurAc(oyl-L-Ala-D-gamma-Glu-L-Lys-D-Ala-D-Ala)-diphospho-undecaprenol + UDP-N-acetyl-alpha-D-glucosamine <=> Undecaprenyl-diphospho-N-acetylmuramoyl-(N-acetylglucosamine)-L-alanyl-gamma-D-glutamyl-L-lysyl-D-alanyl-D-alanine + UDP (R05662, EC 2.4.1.227). Catalysed by UDP-N-acetylglucosamine--N-acetylmuramyl-(pentapeptide) pyrophosphoryl-undecaprenol N-acetylglucosamine transferase: murG.
XTP <=> Xanthosine 5'-phosphate. XTP + H2O <=> Xanthosine 5'-phosphate + Diphosphate (R02720, EC 3.6.1.66). Catalysed by XTP/dITP diphosphohydrolase: P40_01100.
Pantetheine <=> Pantetheine 4'-phosphate. ATP + Pantetheine <=> ADP + Pantetheine 4'-phosphate (R02971, EC 2.7.1.33). Catalysed by type III pantothenate kinase: P40_18360.
UDP-N-acetylmuramoyl-L-alanine <=> UDP-N-acetylmuramate. ATP + UDP-N-acetylmuramate + L-Alanine <=> ADP + Orthophosphate + UDP-N-acetylmuramoyl-L-alanine (R03193, EC 6.3.2.8). Catalysed by UDP-N-acetylmuramate--alanine ligase: murC (P40_16440).
4-Trimethylammoniobutanal <=> 4-Trimethylammoniobutanoate. 4-Trimethylammoniobutanal + NAD+ + H2O <=> 4-Trimethylammoniobutanoate + NADH + H+ (R03283, EC 1.2.1.3). Catalysed by aldehyde dehydrogenase (NAD+): P40_07680.
2',3'-Cyclic AMP <=> 3'-AMP. 2',3'-Cyclic AMP + H2O <=> 3'-AMP (R03537, EC 3.1.4.16). Catalysed by 2',3'-cyclic-nucleotide 2'-phosphodiesterase / 3'-nucleotidase: cpdB (P40_21450).
3'-AMP <=> Adenosine. 3'-AMP + H2O <=> Adenosine + Orthophosphate (R01562, EC 3.1.3.6). Catalysed by 2',3'-cyclic-nucleotide 2'-phosphodiesterase / 3'-nucleotidase: cpdB; 5'/3'-nucleotidase: P40_07790.
2',3'-Cyclic UMP <=> 3'-UMP. 2',3'-Cyclic UMP + H2O <=> 3'-UMP (R03538, EC 3.1.4.16). Catalysed by 2',3'-cyclic-nucleotide 2'-phosphodiesterase / 3'-nucleotidase: cpdB.
3'-UMP <=> Uridine. 3'-UMP + H2O <=> Uridine + Orthophosphate (R01877, EC 3.1.3.6). Catalysed by 2',3'-cyclic-nucleotide 2'-phosphodiesterase / 3'-nucleotidase: cpdB; 5'/3'-nucleotidase: P40_07790.
Cyanate <=> Carbamate. Cyanate + H+ + HCO3- <=> CO2 + Carbamate (R03546, EC 4.2.1.104). Catalysed by cyanate lyase: P40_05185.
Carbamate <=> Carbamoyl phosphate. ATP + Carbamate <=> ADP + Carbamoyl phosphate (R01395, EC 6.3.5.5). Catalysed by carbamoyl-phosphate synthase large subunit: carB; carbamoyl-phosphate synthase small subunit: P40_18735.
L-Selenocysteine <=> L-Alanine + Hydrogen selenide. L-Selenocysteine + Reduced acceptor <=> Hydrogen selenide + L-Alanine + Acceptor (R03599, EC 4.4.1.16). Catalysed by cysteine desulfurase / selenocysteine lyase: P40_05670.
Hydrogen selenide <=> Selenophosphoric acid. ATP + Hydrogen selenide + H2O <=> AMP + Selenophosphoric acid + Orthophosphate (R03595, EC 2.7.9.3). Catalysed by selenide, water dikinase: P40_06740.
Linoleate <=> Phosphatidylcholine. Phosphatidylcholine + H2O <=> 1-Acyl-sn-glycero-3-phosphocholine + Linoleate (R07064, EC 3.1.1.4). Catalysed by phospholipase A1/A2: P40_04355; TAG lipase / steryl ester hydrolase / phospholipase A2 / LPA acyltransferase: P40_13605.
Glutaminyl-tRNA <=> L-Glutamine. ATP + L-Glutamine + tRNA(Gln) <=> AMP + Diphosphate + Glutaminyl-tRNA (R03652, EC 6.1.1.18). Catalysed by glutaminyl-tRNA synthetase: P40_11495.
Phylloquinone <=> Phylloquinol. Phylloquinone + NADH + H+ <=> Phylloquinol + NAD+ (R03816, EC 1.6.5.2). Catalysed by NAD(P)H dehydrogenase (quinone): P40_15775; NAD(P)H dehydrogenase (quinone): P40_08930, P40_15545, P40_19020.
Glutaminyl-tRNA <=> L-Glutamyl-tRNA(Gln). Glutaminyl-tRNA + L-Glutamate + Orthophosphate + ADP <=> L-Glutamyl-tRNA(Gln) + L-Glutamine + ATP + H2O (R03905, EC 6.3.5.7). Catalysed by aspartyl-tRNA(Asn)/glutamyl-tRNA(Gln) amidotransferase subunit A: P40_16905, P40_17225; aspartyl-tRNA(Asn)/glutamyl-tRNA(Gln) amidotransferase subunit B: gatB (P40_16910); aspartyl-tRNA(Asn)/glutamyl-tRNA(Gln) amidotransferase subunit C: P40_16900.
2',3'-Cyclic CMP <=> 3'-CMP. 2',3'-Cyclic CMP + H2O <=> 3'-CMP (R03929, EC 3.1.4.16). Catalysed by 2',3'-cyclic-nucleotide 2'-phosphodiesterase / 3'-nucleotidase: cpdB.
3'-CMP <=> Cytidine. 3'-CMP + H2O <=> Cytidine + Orthophosphate (R02370, EC 3.1.3.6). Catalysed by 2',3'-cyclic-nucleotide 2'-phosphodiesterase / 3'-nucleotidase: cpdB; 5'/3'-nucleotidase: P40_07790.
Chloranil <=> Tetrachlorohydroquinone. Tetrachlorohydroquinone + NAD+ <=> Chloranil + NADH + H+ (R11585, EC 1.1.1.404). Catalysed by tetrachlorobenzoquinone reductase: P40_21510.
3-Hydroxyisovaleryl-CoA <=> 3-Methylcrotonyl-CoA. 3-Hydroxyisovaleryl-CoA <=> 3-Methylcrotonyl-CoA + H2O (R04137, EC 4.2.1.17). Catalysed by 3-hydroxyacyl-CoA dehydrogenase / enoyl-CoA hydratase / 3-hydroxybutyryl-CoA epimerase: P40_13525; 3-hydroxyacyl-CoA dehydrogenase / enoyl-CoA hydratase / 3-hydroxybutyryl-CoA epimerase / enoyl-CoA isomerase: fadB.
(2S,3S)-3-Hydroxy-2-methylbutanoyl-CoA <=> 2-Methylacetoacetyl-CoA. (2S,3S)-3-Hydroxy-2-methylbutanoyl-CoA + NAD+ <=> 2-Methylacetoacetyl-CoA + NADH + H+ (R04203, EC 1.1.1.178, 1.1.1.35). Catalysed by 3-hydroxyacyl-CoA dehydrogenase / enoyl-CoA hydratase / 3-hydroxybutyryl-CoA epimerase: P40_13525; 3-hydroxyacyl-CoA dehydrogenase / enoyl-CoA hydratase / 3-hydroxybutyryl-CoA epimerase / enoyl-CoA isomerase: fadB; 3-hydroxyacyl-CoA dehydrogenase / 3-hydroxy-2-methylbutyryl-CoA dehydrogenase: P40_15700.
(2S,3S)-3-Hydroxy-2-methylbutanoyl-CoA <=> 2-Methylbut-2-enoyl-CoA. (2S,3S)-3-Hydroxy-2-methylbutanoyl-CoA <=> 2-Methylbut-2-enoyl-CoA + H2O (R04204, EC 4.2.1.17). Catalysed by 3-hydroxyacyl-CoA dehydrogenase / enoyl-CoA hydratase / 3-hydroxybutyryl-CoA epimerase: P40_13525; 3-hydroxyacyl-CoA dehydrogenase / enoyl-CoA hydratase / 3-hydroxybutyryl-CoA epimerase / enoyl-CoA isomerase: fadB.
2-Methylbut-2-enoyl-CoA <=> (S)-2-Methylbutanoyl-CoA. (S)-2-Methylbutanoyl-CoA + Acceptor <=> 2-Methylbut-2-enoyl-CoA + Reduced acceptor (R03172, EC 1.3.8.7). Catalysed by acyl-CoA dehydrogenase: P40_00610, P40_02230, P40_02685, P40_04490, P40_06830, P40_07640, P40_09615, P40_09645, P40_09890, P40_11635, P40_12000, P40_13950, P40_16635, P40_19175, P40_20530.
Phenylpropanoate <=> cis-3-(Carboxy-ethyl)-3,5-cyclo-hexadiene-1,2-diol. Phenylpropanoate + Oxygen + NADH + H+ <=> cis-3-(Carboxy-ethyl)-3,5-cyclo-hexadiene-1,2-diol + NAD+ (R06782, EC 1.14.12.19). Catalysed by 3-phenylpropionate/trans-cinnamate dioxygenase ferredoxin reductase component: P40_09940.
5-Hydroxyindoleacetaldehyde <=> 5-Hydroxyindoleacetate. 5-Hydroxyindoleacetaldehyde + NAD+ + H2O <=> 5-Hydroxyindoleacetate + H+ + NADH (R04903, EC 1.2.1.3). Catalysed by aldehyde dehydrogenase (NAD+): P40_07680.
Selenohomocysteine <=> L-Selenomethionine. Selenohomocysteine + 5-Methyltetrahydropteroyltri-L-glutamate <=> L-Selenomethionine + Tetrahydropteroyltri-L-glutamate (R09365, EC 2.1.1.13, 2.1.1.14). Catalysed by 5-methyltetrahydrofolate--homocysteine methyltransferase: P40_10705; 5-methyltetrahydropteroyltriglutamate--homocysteine methyltransferase: P40_07320.
L-Selenomethionine <=> Selenomethionyl-tRNA(Met). ATP + L-Selenomethionine + tRNA(Met) <=> AMP + Diphosphate + Selenomethionyl-tRNA(Met) (R04773, EC 6.1.1.10). Catalysed by methionyl-tRNA synthetase: metG (P40_13720).
2',3'-Cyclic GMP <=> Guanosine 3'-phosphate. 2',3'-Cyclic GMP + H2O <=> Guanosine 3'-phosphate (R05135, EC 3.1.4.16). Catalysed by 2',3'-cyclic-nucleotide 2'-phosphodiesterase / 3'-nucleotidase: cpdB.
Guanosine 3'-phosphate <=> Guanosine. Guanosine 3'-phosphate + H2O <=> Guanosine + Orthophosphate (R02148, EC 3.1.3.6). Catalysed by 2',3'-cyclic-nucleotide 2'-phosphodiesterase / 3'-nucleotidase: cpdB; 5'/3'-nucleotidase: P40_07790.
Ethanol <=> Acetaldehyde. Ethanol + 2 Ferricytochrome c <=> 2 Ferrocytochrome c + Acetaldehyde + 2 H+ (R05198, EC 1.1.2.8). Catalysed by alcohol dehydrogenase (cytochrome c): P40_07725.
trans-3-Chloroacrylic acid <=> trans-3-Chloroallyl aldehyde. trans-3-Chloroallyl aldehyde + H2O <=> trans-3-Chloroacrylic acid + 2 H+ (R05237, EC 1.2.1.3). Catalysed by aldehyde dehydrogenase (NAD+): P40_07680.
trans-3-Chloroallyl aldehyde <=> trans-3-Chloro-2-propene-1-ol. trans-3-Chloro-2-propene-1-ol + NAD+ <=> trans-3-Chloroallyl aldehyde + NADH + H+ (R05233, EC 1.1.1.1). Catalysed by S-(hydroxymethyl)glutathione dehydrogenase / alcohol dehydrogenase: P40_01235; alcohol dehydrogenase, propanol-preferring: P40_07750, P40_12040.
trans-3-Chloro-2-propene-1-ol <=> trans-1,3-Dichloropropene. trans-1,3-Dichloropropene + H2O <=> trans-3-Chloro-2-propene-1-ol + Hydrochloric acid (R05367, EC 3.8.1.5). Catalysed by haloalkane dehalogenase: P40_01785, P40_10855.
cis-3-Chloroacrylic acid <=> cis-3-Chloroallyl aldehyde. cis-3-Chloroallyl aldehyde + H2O <=> cis-3-Chloroacrylic acid + 2 H+ (R05238, EC 1.2.1.3). Catalysed by aldehyde dehydrogenase (NAD+): P40_07680.
cis-3-Chloroallyl aldehyde <=> cis-3-Chloro-2-propene-1-ol. cis-3-Chloro-2-propene-1-ol + NAD+ <=> cis-3-Chloroallyl aldehyde + NADH + H+ (R05234, EC 1.1.1.1). Catalysed by S-(hydroxymethyl)glutathione dehydrogenase / alcohol dehydrogenase: P40_01235; alcohol dehydrogenase, propanol-preferring: P40_07750, P40_12040.
cis-3-Chloro-2-propene-1-ol <=> cis-1,3-Dichloropropene. cis-1,3-Dichloropropene + H2O <=> cis-3-Chloro-2-propene-1-ol + Hydrochloric acid (R05368, EC 3.8.1.5). Catalysed by haloalkane dehalogenase: P40_01785, P40_10855.
Chloroacetic acid <=> Chloroacetaldehyde. Chloroacetaldehyde + NAD+ + H2O <=> Chloroacetic acid + NADH + H+ (R05286, EC 1.2.1.3). Catalysed by aldehyde dehydrogenase (NAD+): P40_07680.
Chloroacetaldehyde <=> 2-Chloroethanol. 2-Chloroethanol + 2 Ferricytochrome c <=> Chloroacetaldehyde + 2 Ferrocytochrome c + 2 H+ (R05285, EC 1.1.2.8). Catalysed by alcohol dehydrogenase (cytochrome c): P40_07725.
2-Chloroethanol <=> 1,2-Dichloroethane. 1,2-Dichloroethane + H2O <=> 2-Chloroethanol + Hydrochloric acid (R05284, EC 3.8.1.5). Catalysed by haloalkane dehalogenase: P40_01785, P40_10855.
Adipyl-CoA <=> 5-Carboxy-2-pentenoyl-CoA. Adipyl-CoA + FAD <=> 5-Carboxy-2-pentenoyl-CoA + FADH2 (R06943, EC 1.3.99.-). Catalysed by acyl-CoA dehydrogenase: P40_01845.
cis-2-Chloro-4-carboxymethylenebut-2-en-1,4-olide <=> 2-Chloromaleylacetate. cis-2-Chloro-4-carboxymethylenebut-2-en-1,4-olide + H2O <=> 2-Chloromaleylacetate (R05511, EC 3.1.1.45). Catalysed by carboxymethylenebutenolidase: P40_01920, P40_15660.
Cyanuric acid <=> 1-Carboxybiuret. Cyanuric acid + H2O <=> 1-Carboxybiuret (R12332, EC 3.5.2.15). Catalysed by cyanuric acid amidohydrolase: P40_03495.
Biuret <=> Urea-1-carboxylate. Biuret + H2O <=> Urea-1-carboxylate + Ammonia (R05563, EC 3.5.1.84). Catalysed by biuret amidohydrolase: P40_03520, P40_03530.
(R,R)-Tartaric acid <=> 2-Hydroxy-3-oxosuccinate. (R,R)-Tartaric acid + NAD+ <=> 2-Hydroxy-3-oxosuccinate + NADH + H+ (R06180, EC 1.1.1.93). Catalysed by tartrate dehydrogenase/decarboxylase / D-malate dehydrogenase: P40_17210.
1-(1-Alkenyl)-sn-glycero-3-phosphoethanolamine <=> O-1-Alk-1-enyl-2-acyl-sn-glycero-3-phosphoethanolamine. O-1-Alk-1-enyl-2-acyl-sn-glycero-3-phosphoethanolamine + H2O <=> 1-(1-Alkenyl)-sn-glycero-3-phosphoethanolamine + Carboxylate (R07379, EC 3.1.1.4). Catalysed by phospholipase A1/A2: P40_04355; TAG lipase / steryl ester hydrolase / phospholipase A2 / LPA acyltransferase: P40_13605.
4-Fluoromuconolactone <=> 2-Maleylacetate. 4-Fluoromuconolactone + H2O <=> 2-Maleylacetate + Hydrofluoric acid (R08121, EC 3.1.1.45). Catalysed by carboxymethylenebutenolidase: P40_01920, P40_15660.
(S)-2-Aminobutanoate <=> 2-Oxobutanoate. (S)-2-Aminobutanoate + 2-Oxoglutarate <=> 2-Oxobutanoate + L-Glutamate (R10991, EC 2.6.1.42). Catalysed by branched-chain amino acid aminotransferase: P40_02990.
(S)-2-Aminobutanoate <=> gamma-L-Glutamyl-L-2-aminobutyrate. ATP + L-Glutamate + (S)-2-Aminobutanoate <=> ADP + Orthophosphate + gamma-L-Glutamyl-L-2-aminobutyrate (R10993, EC 6.3.2.2). Catalysed by glutamate---cysteine ligase: P40_02320.
gamma-L-Glutamyl-L-2-aminobutyrate <=> Ophthalmate. ATP + gamma-L-Glutamyl-L-2-aminobutyrate + Glycine <=> ADP + Orthophosphate + Ophthalmate (R10994, EC 6.3.2.3). Catalysed by glutathione synthase: P40_00355.
H. pylori KDO2-lipid IVA <=> Stearoyl-KDO2-lipid IVA. Octadecanoyl-[acyl-carrier protein] + H. pylori KDO2-lipid IVA <=> Stearoyl-KDO2-lipid IVA + Acyl-carrier protein (R12193, EC 2.3.1.-). Catalysed by Kdo2-lipid IVA lauroyltransferase/acyltransferase: P40_00305, P40_03045, P40_11520.
Acyl-[acyl-carrier protein] <=> Acyl phosphate. Acyl-[acyl-carrier protein] + Orthophosphate <=> Acyl phosphate + Acyl-carrier protein (R12240, EC 2.3.1.274). Catalysed by phosphate acyltransferase: P40_13205.
Triuret <=> 1-Carboxybiuret. Triuret + H2O <=> 1-Carboxybiuret + Ammonia (R13636, EC 3.5.2.-). Catalysed by triuret hydrolase: P40_03530.
Acyl-[acyl-carrier protein] + Malonyl-[acyl-carrier protein] <=> 3-Oxoacyl-[acyl-carrier protein] + CO2 + Acyl-carrier protein (R02768, EC 2.3.1.179, 2.3.1.41). Catalysed by 3-oxoacyl-[acyl-carrier-protein] synthase I: P40_07220; 3-oxoacyl-[acyl-carrier-protein] synthase II: P40_13185.
1,3,4,6-Tetrachloro-1,4-cyclohexadiene + H2O <=> 2,4,5-Trichloro-2,5-cyclohexadiene-1-ol + Hydrochloric acid (R05369, EC 3.8.1.5). Catalysed by haloalkane dehalogenase: P40_01785, P40_10855.
2,4,5-Trichloro-2,5-cyclohexadiene-1-ol + H2O <=> 2,5-Dichloro-2,5-cyclohexadiene-1,4-diol + Hydrochloric acid (R05370, EC 3.8.1.5). Catalysed by haloalkane dehalogenase: P40_01785, P40_10855.

[Other genes on the map]
P40_11035: cytochrome C oxidase Cbb3 [K00404; EC 7.1.1.9]
P40_11030: cytochrome c oxidase cbb3-type subunit II [K00405]
P40_11020: cytochrome c oxidase cbb3-type subunit III [K00406]
P40_11025: cytochrome c oxidase cbb3-type subunit IV [K00407]
P40_16565: ubiquinol-cytochrome C reductase [K00411; EC 7.1.1.8]
P40_16560: ubiquinol-cytochrome c reductase cytochrome b subunit [K00412]
P40_16555: ubiquinol-cytochrome c reductase cytochrome c1 subunit [K00413]
P40_01050: aminotransferase [K00507; EC 1.14.19.1]
P40_21570: F-type H+-transporting ATPase subunit a [K02108]
P40_21560: F-type H+-transporting ATPase subunit b [K02109]
P40_21565: F-type H+-transporting ATPase subunit c [K02110]
P40_21550: ATP F0F1 synthase subunit alpha [K02111; EC 7.1.2.2, 7.2.2.1]
P40_21540: ATP synthase F0F1 subunit beta [K02112; EC 7.1.2.2, 7.2.2.1]
P40_21555: F-type H+-transporting ATPase subunit delta [K02113]
P40_21535: F-type H+-transporting ATPase subunit epsilon [K02114]
P40_21545: F-type H+-transporting ATPase subunit gamma [K02115]
P40_05390: cytochrome c oxidase assembly protein subunit 11 [K02258]
P40_05395: cytochrome oxidase subunit I [K02274; EC 7.1.1.9]
P40_05400: cytochrome B559 subunit alpha [K02275; EC 7.1.1.9]
P40_05385: MFS transporter [K02276; EC 7.1.1.9]
P40_04735: cytochrome o ubiquinol oxidase subunit III [K02299]
P40_04740: cytochrome o ubiquinol oxidase subunit IV [K02300]
P40_03005: ADP-heptose--LPS heptosyltransferase [K02841; EC 2.4.99.23]
P40_02995: ADP-heptose--LPS heptosyltransferase [K02843; EC 2.4.99.24]
P40_03010: UDP-glucose:(heptosyl)LPS alpha-1,3-glucosyltransferase [K02844; EC 2.4.1.-]
P40_08180: hypothetical protein [K02847; EC 2.4.99.26]
P40_08205: hypothetical protein [K02847; EC 2.4.99.26]
P40_03015: heptose kinase [K02848; EC 2.7.1.235]
P40_16475: cell division protein [K03587; EC 3.4.16.4]
P40_19120: peptidoglycan transglycosylase [K03814; EC 2.4.99.28]
P40_02450: NADH dehydrogenase [K03885; EC 1.6.5.9]
P40_18470: penicillin-binding protein [K05365; EC 2.4.99.28, 3.4.16.4]
P40_19345: peptidase [K05366; EC 2.4.99.28, 3.4.16.4]
P40_06690: penicillin-binding protein [K05367; EC 2.4.99.28]
P40_05105: penicillin-binding protein 2 [K05515; EC 3.4.16.4]
P40_05085: D-alanyl-D-alanine carboxypeptidase [K07258; EC 3.4.16.4]
P40_05045: D-alanyl-D-alanine carboxypeptidase [K07259; EC 3.4.16.4, 3.4.21.-]
P40_20815: cytochrome c [K08738]
P40_06765: NADPH-dependent stearoyl-CoA 9-desaturase [K22769; EC 1.14.19.-]
P40_06760: stearoyl-CoA 9-desaturase NADPH oxidoreductase [K22770]
P40_14235: 2-(all-trans-polyprenyl)phenol 6-hydroxylase (prephenate) accessory factor UbiT [K24843]

[Modules complete in this genome]
Valine/isoleucine biosynthesis, pyruvate => valine / 2-oxobutanoate => isoleucine (M00019)
Serine biosynthesis, glycerate-3P => serine (M00020)
Shikimate pathway, phosphoenolpyruvate + erythrose-4P => chorismate (M00022)
Tryptophan biosynthesis, chorismate => tryptophan (M00023)
Riboflavin biosynthesis, plants and bacteria, GTP => riboflavin/FMN/FAD (M00125)
Tetrahydrofolate biosynthesis, GTP => THF (M00126)
Histidine biosynthesis, PRPP => histidine (M00026)
Ornithine biosynthesis, glutamate => ornithine (M00028)
De novo purine biosynthesis, PRPP + glutamine => IMP (M00048)
Adenine ribonucleotide biosynthesis, IMP => ADP,ATP (M00049)
Guanine ribonucleotide biosynthesis, IMP => GDP,GTP (M00050)
Pyrimidine ribonucleotide biosynthesis, UMP => UDP/UTP,CDP/CTP (M00052)
Cytochrome c oxidase, cbb3-type (M00156)
Ectoine biosynthesis, aspartate => ectoine (M00033)
Deoxyribonucleotide biosynthesis, ADP/GDP/CDP/UDP => dATP/dGTP/dCTP/dUTP (M00053)
Leucine degradation, leucine => acetoacetate + acetyl-CoA (M00036)
beta-Oxidation, acyl-CoA synthesis (M00086)
CMP-KDO biosynthesis, ribulose-5P => CMP-KDO (M00063)
Succinate dehydrogenase, prokaryotes (M00149)
Citrate cycle, first carbon oxidation, oxaloacetate => 2-oxoglutarate (M00010)
Citrate cycle, second carbon oxidation, 2-oxoglutarate => oxaloacetate (M00011)
Glyoxylate cycle (M00012)
PRPP biosynthesis, ribose-5P => PRPP (M00005)
Ubiquinone biosynthesis, prokaryotes, chorismate (+ polyprenyl-PP) => ubiquinol (M00117)
Glutathione biosynthesis, glutamate => glutathione (M00118)
Pantothenate biosynthesis, valine/L-aspartate => pantothenate (M00119)
Pentose phosphate pathway, non-oxidative phase, fructose-6P => ribose-5P (M00007)
Citrate cycle (TCA cycle, Krebs cycle) (M00009)
Proline biosynthesis, glutamate => proline (M00015)
Lysine biosynthesis, succinyl-DAP pathway, aspartate => lysine (M00016)
Threonine biosynthesis, aspartate => homoserine => threonine (M00018)
Coenzyme A biosynthesis, pantothenate => CoA (M00120)
Heme biosynthesis, plants and bacteria, glutamate => heme (M00121)
Cobalamin biosynthesis, cobyrinate a,c-diamide => cobalamin (M00122)
Biotin biosynthesis, pimeloyl-ACP/CoA => biotin (M00123)
Homoprotocatechuate degradation, homoprotocatechuate => 2-oxohept-3-enedioate (M00533)
Cytochrome bc1 complex respiratory unit (M00151)
Cytochrome c oxidase, prokaryotes (M00155)
Betaine biosynthesis, choline => betaine (M00555)
Glycine cleavage system (M00621)
Cytochrome o ubiquinol oxidase (M00417)
Dissimilatory nitrate reduction, nitrate => ammonia (M00530)
Isoleucine biosynthesis, threonine => 2-oxobutanoate => isoleucine (M00570)
Pimeloyl-ACP biosynthesis, BioC-BioH pathway, malonyl-ACP => pimeloyl-ACP (M00572)
F-type ATPase, prokaryotes and chloroplasts (M00157)
Leucine biosynthesis, 2-oxoisovalerate => 2-oxoisocaproate (M00432)
Fatty acid biosynthesis, initiation (M00082)
Fatty acid biosynthesis, elongation (M00083)
CAM (Crassulacean acid metabolism), dark (M00168)
Pyruvate oxidation, pyruvate => acetyl-CoA (M00307)
beta-Oxidation (M00087)
Phosphatidylethanolamine (PE) biosynthesis, PA => PS => PE (M00093)
Arginine biosynthesis, ornithine => arginine (M00844)
Siroheme biosynthesis, glutamyl-tRNA => siroheme (M00846)
Lipoic acid biosynthesis, plants and bacteria, octanoyl-ACP => dihydrolipoyl-E2/H (M00881)
Pyrimidine deoxyribonucleotide biosynthesis, UDP => dTTP (M00938)
Proline degradation, proline => glutamate (M00970)
UDP-GlcNAc biosynthesis, prokaryotes, Fru-6P => UDP-GlcNAc (M00909)
Ubiquinone biosynthesis, O2-independent, prokaryotes, chorismate (+ polyprenyl-PP) => ubiquinol (M00989)
UDP-MurNAc biosynthesis, Fru-6P => UDP-MurNAc (M00995)
UDP-QuiNAc biosynthesis, UDP-GlcNAc => UDP-QuiNAc (M01009)
UDP-MurNAc biosynthesis, anhMurNAc => UDP-MurNAc (M00996)
Methylcitrate cycle (M00982)

[Related pathways]
Glycolysis / Gluconeogenesis; Citrate cycle (TCA cycle); Pentose phosphate pathway; Pentose and glucuronate interconversions; Fructose and mannose metabolism; Galactose metabolism; Ascorbate and aldarate metabolism; Fatty acid biosynthesis; Fatty acid degradation; Cutin, suberine and wax biosynthesis; Mycolic acid biosynthesis; Ubiquinone and other terpenoid-quinone biosynthesis; Oxidative phosphorylation; Arginine biosynthesis; Purine metabolism; Pyrimidine metabolism; Alanine, aspartate and glutamate metabolism; Glycine, serine and threonine metabolism; Monobactam biosynthesis; Cysteine and methionine metabolism; Valine, leucine and isoleucine degradation; Valine, leucine and isoleucine biosynthesis; Lysine biosynthesis; Lysine degradation; Arginine and proline metabolism; Carbapenem biosynthesis; Histidine metabolism; Tyrosine metabolism; Phenylalanine metabolism; Chlorocyclohexane and chlorobenzene degradation; Benzoate degradation; Fluorobenzoate degradation; Tryptophan metabolism; Phenylalanine, tyrosine and tryptophan biosynthesis; Novobiocin biosynthesis; beta-Alanine metabolism; Selenocompound metabolism; Cyanoamino acid metabolism; D-Amino acid metabolism; Glutathione metabolism; Starch and sucrose metabolism; Amino sugar and nucleotide sugar metabolism; Streptomycin biosynthesis; Lipopolysaccharide biosynthesis; Biosynthesis of various nucleotide sugars; Exopolysaccharide biosynthesis; Peptidoglycan biosynthesis; Teichoic acid biosynthesis; Glycerolipid metabolism; Inositol phosphate metabolism; Glycerophospholipid metabolism; Ether lipid metabolism; alpha-Linolenic acid metabolism; Sphingolipid metabolism; Pyruvate metabolism; Dioxin degradation; Xylene degradation; Toluene degradation; Chloroalkane and chloroalkene degradation; Naphthalene degradation; Aminobenzoate degradation; Glyoxylate and dicarboxylate metabolism; Propanoate metabolism; Styrene degradation; Butanoate metabolism; C5-Branched dibasic acid metabolism; One carbon pool by folate; Methane metabolism; Carbon fixation by Calvin cycle; Other carbon fixation pathways; Thiamine metabolism; Riboflavin metabolism; Vitamin B6 metabolism; Nicotinate and nicotinamide metabolism; Pantothenate and CoA biosynthesis; Biotin metabolism; Lipoic acid metabolism; Folate biosynthesis; Atrazine degradation; Porphyrin metabolism; Terpenoid backbone biosynthesis; Pinene, camphor and geraniol degradation; Nitrogen metabolism; Sulfur metabolism; Caprolactam degradation; Biosynthesis of various siderophores; Steroid degradation; Biosynthesis of various plant secondary metabolites; Biosynthesis of unsaturated fatty acids
